Organism: Homo sapiens
Category: Metabolite Pathway / Metabolic

## Summary
A triglyceride (TG, triacylglycerol, TAG, or triacylglyceride) is an ester derived from glycerol and three fatty acids. Triglycerides are the main constituents of body fat in humans and other animals, as well as vegetable fat. They are also present in the blood to enable the bidirectional transference of adipose fat and blood glucose from the liver, and are a major component of human skin oils. (Wikipedia) De novo biosynthesis of triglycerides is also known as the phosphatidic acid pathway, and it is mainly associated with the liver and adipose tissue. All membrane-localized enzymes are coloured dark green in the image. First, dihydroxyacetone phosphate (or glycerone phosphate) from glycolysis is used by the cytosolic enzyme glycerol-3-phosphate dehydrogenase [NAD(+)] to synthesize sn-glycerol 3-phosphate. Second, the mitochondrial outer membrane enzyme glycerol-3-phosphate acyltransferase esterifies an acyl-group to the sn-1 position of sn-glycerol 3-phosphate to form 1-acyl-sn-glycerol 3-phosphate (lysophosphatidic acid or LPA). The next three steps are localized to the endoplasmic reticulum membrane. The enzyme 1-acyl-sn-glycerol-3-phosphate acyltransferase converts LPA into phosphatidic acid (1,2-diacyl-sn-glycerol 3-phosphate) by esterifying an acyl-group to the sn-2 position of the glycerol backbone. Next, magnesium-dependent phosphatidate phosphatase catalyzes the conversion of phosphatidic acid into diacylglycerol. Last, the enzyme diacylglycerol O-acyltransferase synthesizes triacylglycerol from diacylglycerol and a fatty acyl-CoA.

## Proteins
Glycerol-3-phosphate acyltransferase 1, mitochondrial (GPAM, Q9HCL2); Glycerol-3-phosphate dehydrogenase [NAD(+)], cytoplasmic (GPD1, P21695); 1-acyl-sn-glycerol-3-phosphate acyltransferase alpha (AGPAT1, Q99943); Diacylglycerol O-acyltransferase 1 (DGAT1, O75907); Phosphatidate phosphatase LPIN1 (LPIN1, Q14693)

## Metabolites
Anteisoheneicosanoyl-CoA; Anteisotridecanoyl-CoA; Coenzyme A; DG(a-21:0/a-13:0/0:0); Dihydroxyacetone phosphate; Glycerol 3-phosphate; Heptadecanoyl-CoA; Hydrogen Ion; LPA(a-21:0/0:0); NAD; NADH; PA(a-21:0/a-13:0); Phosphate; TG(a-21:0/a-13:0/17:0); Water

## Steps
1. NADH + Dihydroxyacetone phosphate + Hydrogen Ion => NAD + Glycerol 3-phosphate; catalyst: Glycerol-3-phosphate dehydrogenase [NAD(+)], cytoplasmic (GPD1)
2. Anteisoheneicosanoyl-CoA + Glycerol 3-phosphate => Coenzyme A + LPA(a-21:0/0:0); catalyst: Glycerol-3-phosphate acyltransferase 1, mitochondrial (GPAM)
3. Anteisotridecanoyl-CoA + LPA(a-21:0/0:0) => Coenzyme A + PA(a-21:0/a-13:0); catalyst: 1-acyl-sn-glycerol-3-phosphate acyltransferase alpha (AGPAT1)
4. PA(a-21:0/a-13:0) + Water => DG(a-21:0/a-13:0/0:0) + Phosphate; catalyst: Phosphatidate phosphatase LPIN1 (LPIN1)
5. DG(a-21:0/a-13:0/0:0) + Heptadecanoyl-CoA => Coenzyme A + TG(a-21:0/a-13:0/17:0); catalyst: Diacylglycerol O-acyltransferase 1 (DGAT1)

## Linked pathways
Glycolysis via Dihydroxyacetone phosphate

## References
PMID 18238778, PMID 21873652, PMID 16214399, PMID 8944226, PMID 24549054, PMID 7772607, PMID 14702039, PMID 17974005

Pathway: De Novo Triacylglycerol Biosynthesis TG(a-21:0/a-13:0/17:0) (SMP0038248, PW039152)